One subsystem of recon3d_qflux (kemplab/FBA-pipeline), a genome-scale metabolic model of Homo sapiens: 321 reactions and 37 genes (part 1 of 2).

reaction | equation | compartment | EC | gene rule | PMID
Hydroxymethylglutaryl Coenzyme A Reductase (Ir) | 2 H+ + 2 NADPH + Hydroxymethylglutaryl Coenzyme A → 2 NADP+ + CoA + (R)-Mevalonate | endoplasmic reticulum | 1.1.1.88 | HMGCR | -
Hydroxymethylglutaryl Coenzyme A Synthase (Ir) | H2O + Acetyl Coenzyme A + Acetoacetyl Coenzyme A → H+ + CoA + Hydroxymethylglutaryl Coenzyme A | cytosol | 4.1.3.5 | HMGCS1 | -
(R)-Mevalonate:NADP+ Oxidoreductase (Coa Acylating) | 2 NADP+ + CoA + (R)-Mevalonate ⇌ 2 H+ + 2 NADPH + Hydroxymethylglutaryl Coenzyme A | cytosol | 1.1.1.34 | HMGCR | -
Hydroxymethylglutaryl Coenzyme A Lyase | Hydroxymethylglutaryl Coenzyme A → Acetyl Coenzyme A + Acetoacetate | peroxisome | 4.1.3.4 | HMGCL | -
Acetyl Coenzyme A C-Acetyltransferase | 2 Acetyl Coenzyme A → CoA + Acetoacetyl Coenzyme A | peroxisome | 2.3.1.9 | ACAT2 | -
(S)-3-Hydroxy-3-Methylglutaryl Coenzyme A Acetoacetyl Coenzyme A-Lyase (Coa-Acetylating) Synthesis And Degradation of Ketone Bodies Valine, Leucine And Isoleucine Degradation | H+ + CoA + Hydroxymethylglutaryl Coenzyme A ⇌ Acetyl Coenzyme A + Acetoacetyl Coenzyme A + H2O | peroxisome | 2.3.3.10 | HMGCS1 | -
Cholesterol Monooxygenase | Oxygen + H+ + NADPH + Cholesterol ⇌ H2O + NADP+ + 20-Hydroxycholesterol | mitochondrion | 1.14.15.6 | - | -
Squalene Synthase | H+ + NADPH + 2 Farnesyl Diphosphate → NADP+ + 2 Diphosphate + Squalene | endoplasmic reticulum | 2.5.1.21 | FDFT1 | -
Squalene Epoxidase, Endoplasmic Reticular (NADP) | Oxygen + H+ + NADPH + Squalene → H2O + NADP+ + Squalene 2,3-Epoxide | endoplasmic reticulum | 1.14.99.7 | SQLE | -
Lanosterol Synthase | Squalene 2,3-Epoxide → Lanosterol | endoplasmic reticulum | 5.4.99.7 | LSS | -
Lanosterol, NADPH:Oxygen Oxidoreductase (14-Methyl Cleaving) | 3 Oxygen + 2 H+ + 3 NADPH + Lanosterol ⇌ 4 H2O + 3 NADP+ + 4,4-Dimethyl-5Alpha-Cholesta-8,14,24-Trien-3Beta-Ol + Formate | endoplasmic reticulum | 1.14.13.70 | CYP51A1 | -
C-14 Sterol Reductase | H+ + NADPH + 4,4-Dimethyl-5Alpha-Cholesta-8,14,24-Trien-3Beta-Ol → NADP+ + 14-Demethyllanosterol | endoplasmic reticulum | 1.3.1.70 | TM7SF2 | -
C-4 Sterol Methyl Oxidase (4, 4-Dimethylzymosterol) | 3 Oxygen + 3 H+ + 3 NADPH + 14-Demethyllanosterol → 4 H2O + 3 NADP+ + 4Alpha-Methylzymosterol-4-Carboxylate | endoplasmic reticulum | 4.2.1.17 | MSMO1 | -
C-3 Sterol Dehydrogenase (4-Methylzymosterol) | NADP+ + 4Alpha-Methylzymosterol-4-Carboxylate → H+ + NADPH + CO2 + 3-Keto-4-Methylzymosterol | endoplasmic reticulum | - | NSDHL | -
C-4 Methyl Sterol Oxidase | Oxygen + NADP+ + 3-Keto-4-Methylzymosterol → H+ + NADPH + CO2 + Zymosterol Intermediate 2 | endoplasmic reticulum | - | NSDHL | -
C-3 Sterol Keto Reductase (Zymosterol) | H+ + NADPH + Zymosterol Intermediate 2 → NADP+ + Zymosterol | endoplasmic reticulum | 4.2.1.17 | HSD17B4 | -
24-Dehydrocholesterol Reductase [Precursor] | Zymosterol + FADH2 → FAD + Cholesta-8(9)-En-3Beta-Ol | endoplasmic reticulum | - | DHCR24 | -
3-Beta-Hydroxysteroid-Delta (8), Delta (7)-Isomerase | Cholesta-8(9)-En-3Beta-Ol → 5Alpha-Cholest-7-En-3Beta-Ol | endoplasmic reticulum | 5.3.3.5 | EBP | -
Lathosterol Oxidase | Oxygen + H+ + NADPH + 5Alpha-Cholest-7-En-3Beta-Ol → Cholesta-5,7-Dien-3Beta-Ol + 2 H2O + NADP+ | endoplasmic reticulum | 1.3.3.2 | (CYP7A1) or (SC5D) | -
7-Dehydrocholesterol Reductase | Cholesta-5,7-Dien-3Beta-Ol + H+ + NADPH → NADP+ + Cholesterol | endoplasmic reticulum | 1.3.1.21 | DHCR7 | -
Sterol O-Acyltransferase (Acyl-Coenzyme A: Cholesterol Acyltransferase) 1 | Cholesterol + R Group 1 Coenzyme A → CoA + Cholesterol Ester | endoplasmic reticulum | 2.4.99.9 | SOAT1 | -
Sterol O-Acyltransferase (Acyl-Coenzyme A: Cholesterol Acyltransferase) 1 | Cholesterol + R Group 2 Coenzyme A → CoA + Cholesterol Ester | endoplasmic reticulum | - | SOAT1 | -
Acyl Coenzyme A:Cholesterol O-Acyltransferase | Cholesterol + Lauroyl Coenzyme A → CoA + Cholest-5-En-3Beta-Yl Dodecanoate | endoplasmic reticulum | 2.3.1.26 | (SOAT1) or (SOAT2) | -
HMR_3622 | Cholesterol Ester ⇌ 0.138 Cholest-5-En-3Beta-Yl Hexadecanoate + 0.0001 Cholest-5-En-3Beta-Yl (9Z-Hexadecenoate) + 0.0132 Cholest-5-En-3Beta-Yl Octadecanoate + 0.1958 Cholest-5-En-3B-Yl (9Z-Octadecenoate) + 0.5254 Cholest-5-En-3Beta-Yl (9Z,12Z-Octadecadienoate) + 0.0061 Cholest-5-En-3Beta-Yl (9Z,12Z,15Z-Octadecatrienoate) + 0.0001 Cholesterol-Ester-Gamma-Lin + 0.0518 Cholest-5-En-3Beta-Yl (5Z,8Z,11Z,14Z-Eicosatetraenoate) + 0.0001 Cholesterol-Ester-10,13,16,19-Docosa + 0.0001 Cholesterol-Ester-10,13,16-Docosa + 0.0001 Cholest-5-En-3B-Yl (9Z-Heptadecenoate) + 0.0001 Cholesterol-Ester-11,14,17-Eico + 0.0001 Cholest-5-En-3Beta-Yl (11Z,14Z-Eicosadienoate) + 0.0001 Cholesterol-Ester-11-Docose + 0.0001 Cholest-5-En-3Beta-Yl (11Z-Eicosenoate) + 0.0001 Cholesterol-Ester-12,15,18,21-Tetracosa + 0.0001 Cholesterol-Ester-13,16,19-Doco + 0.0001 Cholest-5-En-3Beta-Yl (13Z,16Z-Docosadienoate) + 0.0001 Cholest-5-En-3B-Yl (13Z-Docosenoate) + 0.0001 Cholesterol-Ester-13-Eicose + 0.0001 Cholesterol-Ester-13-Octade + 0.0001 Cholest-5-En-3Beta-Yl (15Z-Tetracosenoate) + 0.0041 Cholest-5-En-3Beta-Yl (4Z,7Z,10Z,13Z,16Z,19Z-Docosahexaenoate) + 0.0001 Cholesterol-Ester-4,7,10,13,16-Docosa + 0.0071 Cholest-5-En-3Beta-Yl (5Z,8Z,11Z,14Z,17Z-Eicosapentaenoate) + 0.0001 Cholesterol-Ester-5,8,11-Eico + 0.0001 Cholesterol-Ester-5-Tetra + 0.0001 Cholesterol-Ester-6,9,12,15,18,21-Tetra + 0.0001 Cholesterol-Ester-6,9,12,15,18-Tetraco + 0.0001 Cholesterol-Ester-6,9,12,15-Octa + 0.0001 Cholesterol-Ester-6,9-Octa + 0.0001 Cholest-5-En-3Beta-Yl (7Z,10Z,13Z,16Z,19Z-Docosapentaenoate) + 0.0001 Cholest-5-En-3Beta-Yl (7Z,10Z,13Z,16Z-Docosatetraenoate) + 0.0406 Cholesterol-Ester-7-Hexa + 0.0001 Cholesterol-Ester-7-Octade + 0.0001 Cholesterol-Ester-7-Tetrade + 0.0001 Cholesterol-Ester-8,11,14,17-Eico + 0.0001 Cholesterol-Ester-8,11-Eico + 0.0001 Cholesterol-Ester-9,12,15,18,21-Tetra + 0.0001 Cholesterol-Ester-9,12,15,18-Tetraco + 0.0001 Cholesterol-Ester-9-Eicose + 0.0001 Cholesterol-Ester-9-Heptade + 0.0001 Cholesterol-Ester-9-Octa + 0.0001 Cholest-5-En-3B-Yl (9Z-Tetradecenoate) + 0.0001 Cholesterol-Ester-Cis-Vac + 0.005 Cholest-5-En-3Beta-Yl (8Z,11Z,14Z-Eicosatrienoate) + 0.0001 Cholest-5-En-3Beta-Yl Docosanoate + 0.0001 Cholest-5-En-3Beta-Yl Eicosanoate + 0.0001 Cholesterol-Ester-Heneico + 0.0001 Cholest-5-En-3B-Yl (Heptadecanoate) + 0.0001 Cholesterol-Ester-Hexacosa + 0.0001 Cholesterol-Ester-Hexecose + 0.0001 Cholest-5-En-3Beta-Yl Dodecanoate + 0.0081 Cholest-5-En-3Beta-Yl Tetradecanoate + 0.0001 Cholest-5-En-3Beta-Yl Nonadecanoate + 0.0001 Cholest-5-En-3B-Yl (Pentadecanoate) + 0.0001 Cholesterol-Ester-Tetraco + 0.0001 Cholesterol-Ester-Trico + 0.0001 Cholesterol-Ester-Tridec | endoplasmic reticulum | 5.3.3.8 | - | -
Steryl-Ester Acylhydrolase | H2O + Cholesterol-Ester-10,13,16,19-Docosa → H+ + Cholesterol + 10Z,13Z,16Z,19Z-Docosatetraenoic Acid | endoplasmic reticulum | 3.1.1.13 | (CEL) or (LIPA) | -
Acyl Coenzyme A:Cholesterol O-Acyltransferase | Cholesterol + Tridecanoyl Coenzyme A → CoA + Cholesterol-Ester-Tridec | endoplasmic reticulum | 2.3.1.26 | (SOAT1) or (SOAT2) | -
Steryl-Ester Acylhydrolase | H2O + Cholesterol-Ester-Tridec → H+ + Cholesterol + Tridecanoic Acid | endoplasmic reticulum | 3.1.1.13 | (CEL) or (LIPA) | -
Acyl Coenzyme A:Cholesterol O-Acyltransferase | Cholesterol + Myristoyl Coenzyme A → CoA + Cholest-5-En-3Beta-Yl Tetradecanoate | endoplasmic reticulum | 2.3.1.26 | (SOAT1) or (SOAT2) | -
Steryl-Ester Acylhydrolase | H2O + Cholest-5-En-3Beta-Yl Tetradecanoate → H+ + Cholesterol + Tetradecanoic Acid | endoplasmic reticulum | 3.1.1.13 | (CEL) or (LIPA) | -
Acyl Coenzyme A:Cholesterol O-Acyltransferase | Cholesterol + 9E-Tetradecenoyl Coenzyme A → CoA + Cholest-5-En-3B-Yl (9Z-Tetradecenoate) | endoplasmic reticulum | 2.3.1.26 | (SOAT1) or (SOAT2) | -
Steryl-Ester Acylhydrolase | H2O + Cholest-5-En-3B-Yl (9Z-Tetradecenoate) → H+ + Cholesterol + 9E-Tetradecenoic Acid (N-C14:1) | endoplasmic reticulum | 3.1.1.13 | (CEL) or (LIPA) | -
Acyl Coenzyme A:Cholesterol O-Acyltransferase | Cholesterol + Cis-Myrist-7-Enoyl Coenzyme A → CoA + Cholesterol-Ester-7-Tetrade | endoplasmic reticulum | 2.3.1.26 | (SOAT1) or (SOAT2) | -
Steryl-Ester Acylhydrolase | H2O + Cholesterol-Ester-7-Tetrade → H+ + Cholesterol + 7Z-Tetradecenoic Acid | endoplasmic reticulum | 3.1.1.13 | (CEL) or (LIPA) | -
Acyl Coenzyme A:Cholesterol O-Acyltransferase | Cholesterol + 5Z-Tetradecenoyl Coenzyme A → CoA + Cholesterol-Ester-5-Tetra | endoplasmic reticulum | 2.3.1.26 | (SOAT1) or (SOAT2) | -
Steryl-Ester Acylhydrolase | H2O + Cholesterol-Ester-5-Tetra → H+ + Cholesterol + 5Z-Tetradecenoic Acid | endoplasmic reticulum | 3.1.1.13 | (CEL) or (LIPA) | -
Acyl Coenzyme A:Cholesterol O-Acyltransferase | Cholesterol + Pentadecanoyl Coenzyme A → CoA + Cholest-5-En-3B-Yl (Pentadecanoate) | endoplasmic reticulum | 2.3.1.26 | (SOAT1) or (SOAT2) | -
Steryl-Ester Acylhydrolase | H2O + Cholest-5-En-3B-Yl (Pentadecanoate) → H+ + Cholesterol + Pentadecanoic Acid | endoplasmic reticulum | 3.1.1.13 | (CEL) or (LIPA) | -
Acyl Coenzyme A:Cholesterol O-Acyltransferase | Cholesterol + 7Z-Hexadecenoyl Coenzyme A → CoA + Cholesterol-Ester-7-Hexa | endoplasmic reticulum | 2.3.1.26 | (SOAT1) or (SOAT2) | -
Steryl-Ester Acylhydrolase | H2O + Cholesterol-Ester-7-Hexa → H+ + Cholesterol + 7Z-Hexadecenoic Acid | endoplasmic reticulum | 3.1.1.13 | (CEL) or (LIPA) | -
Acyl Coenzyme A:Cholesterol O-Acyltransferase | Cholesterol + Heptadecanoyl Coenzyme A → CoA + Cholest-5-En-3B-Yl (Heptadecanoate) | endoplasmic reticulum | 2.3.1.26 | (SOAT1) or (SOAT2) | -
Steryl-Ester Acylhydrolase | H2O + Cholest-5-En-3B-Yl (Heptadecanoate) → H+ + Cholesterol + Margaric Acid | endoplasmic reticulum | 3.1.1.13 | (CEL) or (LIPA) | -
Acyl Coenzyme A:Cholesterol O-Acyltransferase | Cholesterol + 10Z-Heptadecenoyl Coenzyme A → CoA + Cholest-5-En-3B-Yl (9Z-Heptadecenoate) | endoplasmic reticulum | 2.3.1.26 | (SOAT1) or (SOAT2) | -
Steryl-Ester Acylhydrolase | H2O + Cholest-5-En-3B-Yl (9Z-Heptadecenoate) → H+ + Cholesterol + 10Z-Heptadecenoic Acid | endoplasmic reticulum | 3.1.1.13 | (CEL) or (LIPA) | -
Acyl Coenzyme A:Cholesterol O-Acyltransferase | Cholesterol + 9Z-Heptadecenoyl Coenzyme A → CoA + Cholesterol-Ester-9-Heptade | endoplasmic reticulum | 2.3.1.26 | (SOAT1) or (SOAT2) | -
Steryl-Ester Acylhydrolase | H2O + Cholesterol-Ester-9-Heptade → H+ + Cholesterol + 9Z-Heptadecenoic Acid | endoplasmic reticulum | 3.1.1.13 | (CEL) or (LIPA) | -
Acyl Coenzyme A:Cholesterol O-Acyltransferase | Cholesterol + 13Z-Octadecenoyl Coenzyme A → CoA + Cholesterol-Ester-13-Octade | endoplasmic reticulum | 2.3.1.26 | (SOAT1) or (SOAT2) | -
Steryl-Ester Acylhydrolase | H2O + Cholesterol-Ester-13-Octade → H+ + Cholesterol + 13Z-Octadecenoic Acid | endoplasmic reticulum | 3.1.1.13 | (CEL) or (LIPA) | -
Acyl Coenzyme A:Cholesterol O-Acyltransferase | Cholesterol + 11Z-Octadecenoyl Coenzyme A → CoA + Cholesterol-Ester-Cis-Vac | endoplasmic reticulum | 2.3.1.26 | (SOAT1) or (SOAT2) | -
Steryl-Ester Acylhydrolase | H2O + Cholesterol-Ester-Cis-Vac → H+ + Cholesterol + Vaccenic Acid | endoplasmic reticulum | 3.1.1.13 | (CEL) or (LIPA) | -
Acyl Coenzyme A:Cholesterol O-Acyltransferase | Cholesterol + 9E-Octadecenoic Acid → CoA + Cholesterol-Ester-9-Octa | endoplasmic reticulum | 2.3.1.26 | (SOAT1) or (SOAT2) | -
Steryl-Ester Acylhydrolase | H2O + Cholesterol-Ester-9-Octa → H+ + Cholesterol + (9E)-Octadecenoic Acid | endoplasmic reticulum | 3.1.1.13 | (CEL) or (LIPA) | -
Acyl Coenzyme A:Cholesterol O-Acyltransferase | Cholesterol + 7Z-Octadecenoyl Coenzyme A → CoA + Cholesterol-Ester-7-Octade | endoplasmic reticulum | 2.3.1.26 | (SOAT1) or (SOAT2) | -
Steryl-Ester Acylhydrolase | H2O + Cholesterol-Ester-7-Octade → H+ + Cholesterol + 7Z-Octadecenoic Acid | endoplasmic reticulum | 3.1.1.13 | (CEL) or (LIPA) | -
Acyl Coenzyme A:Cholesterol O-Acyltransferase | Cholesterol + (6Z,9Z)-Octadecadienoyl Coenzyme A → CoA + Cholesterol-Ester-6,9-Octa | endoplasmic reticulum | 2.3.1.26 | (SOAT1) or (SOAT2) | -
Steryl-Ester Acylhydrolase | H2O + Cholesterol-Ester-6,9-Octa → H+ + Cholesterol + Linoelaidic Acid (All Trans C18:2) | endoplasmic reticulum | 3.1.1.13 | (CEL) or (LIPA) | -
Acyl Coenzyme A:Cholesterol O-Acyltransferase | Cholesterol + Nonadecanoyl Coenzyme A → CoA + Cholest-5-En-3Beta-Yl Nonadecanoate | endoplasmic reticulum | 2.3.1.26 | (SOAT1) or (SOAT2) | -
Steryl-Ester Acylhydrolase | H2O + Cholest-5-En-3Beta-Yl Nonadecanoate → H+ + Cholesterol + Nonadecanoic Acid | endoplasmic reticulum | 3.1.1.13 | (CEL) or (LIPA) | -
Acyl Coenzyme A:Cholesterol O-Acyltransferase | Cholesterol + Arachidoyl Coenzyme A → CoA + Cholest-5-En-3Beta-Yl Eicosanoate | endoplasmic reticulum | 2.3.1.26 | (SOAT1) or (SOAT2) | -
Steryl-Ester Acylhydrolase | H2O + Cholest-5-En-3Beta-Yl Eicosanoate → H+ + Cholesterol + Arachidic Acid | endoplasmic reticulum | 3.1.1.13 | (CEL) or (LIPA) | -
Acyl Coenzyme A:Cholesterol O-Acyltransferase | Cholesterol + 13Z-Eicosenoyl Coenzyme A → CoA + Cholesterol-Ester-13-Eicose | endoplasmic reticulum | 2.3.1.26 | (SOAT1) or (SOAT2) | -
Steryl-Ester Acylhydrolase | H2O + Cholesterol-Ester-13-Eicose → H+ + Cholesterol + 13Z-Eicosenoic Acid | endoplasmic reticulum | 3.1.1.13 | (CEL) or (LIPA) | -
Acyl Coenzyme A:Cholesterol O-Acyltransferase | Cholesterol + 11Z-Eicosenoyl Coenzyme A → CoA + Cholest-5-En-3Beta-Yl (11Z-Eicosenoate) | endoplasmic reticulum | 2.3.1.26 | (SOAT1) or (SOAT2) | -
Steryl-Ester Acylhydrolase | H2O + Cholest-5-En-3Beta-Yl (11Z-Eicosenoate) → H+ + Cholesterol + 11-Cis-Eicosenoate | endoplasmic reticulum | 3.1.1.13 | (CEL) or (LIPA) | -
Acyl Coenzyme A:Cholesterol O-Acyltransferase | Cholesterol + 9Z-Eicosenoyl Coenzyme A → CoA + Cholesterol-Ester-9-Eicose | endoplasmic reticulum | 2.3.1.26 | (SOAT1) or (SOAT2) | -
Steryl-Ester Acylhydrolase | H2O + Cholesterol-Ester-9-Eicose → H+ + Cholesterol + 9Z-Eicosenoic Acid | endoplasmic reticulum | 3.1.1.13 | (CEL) or (LIPA) | -
Acyl Coenzyme A:Cholesterol O-Acyltransferase | Cholesterol + 8Z,11Z-Eicosadienoyl Coenzyme A → CoA + Cholesterol-Ester-8,11-Eico | endoplasmic reticulum | 2.3.1.26 | (SOAT1) or (SOAT2) | -
Steryl-Ester Acylhydrolase | H2O + Cholesterol-Ester-8,11-Eico → H+ + Cholesterol + 8Z,11Z-Eicosadienoic Acid | endoplasmic reticulum | 3.1.1.13 | (CEL) or (LIPA) | -
Acyl Coenzyme A:Cholesterol O-Acyltransferase | Cholesterol + 5Z,8Z,11Z-Eicosatrienoyl Coenzyme A → CoA + Cholesterol-Ester-5,8,11-Eico | endoplasmic reticulum | 2.3.1.26 | (SOAT1) or (SOAT2) | -
Steryl-Ester Acylhydrolase | H2O + Cholesterol-Ester-5,8,11-Eico → Cholesterol + 5Z,8Z,11Z-Eicosatrienoic Acid | endoplasmic reticulum | 3.1.1.13 | (CEL) or (LIPA) | -
Acyl Coenzyme A:Cholesterol O-Acyltransferase | Cholesterol + Heneicosanoyl Coenzyme A → CoA + Cholesterol-Ester-Heneico | endoplasmic reticulum | 2.3.1.26 | (SOAT1) or (SOAT2) | -
Steryl-Ester Acylhydrolase | H2O + Cholesterol-Ester-Heneico → H+ + Cholesterol + Heneicosanoic Acid | endoplasmic reticulum | 3.1.1.13 | (CEL) or (LIPA) | -
Acyl Coenzyme A:Cholesterol O-Acyltransferase | Cholesterol + Docosanoyl Coenzyme A → CoA + Cholest-5-En-3Beta-Yl Docosanoate | endoplasmic reticulum | 2.3.1.26 | (SOAT1) or (SOAT2) | -
Steryl-Ester Acylhydrolase | H2O + Cholest-5-En-3Beta-Yl Docosanoate → H+ + Cholesterol + Docosanoic Acid | endoplasmic reticulum | 3.1.1.13 | (CEL) or (LIPA) | -
Acyl Coenzyme A:Cholesterol O-Acyltransferase | Cholesterol + Docosenoyl Coenzyme A → CoA + Cholest-5-En-3B-Yl (13Z-Docosenoate) | endoplasmic reticulum | 2.3.1.26 | (SOAT1) or (SOAT2) | -
Steryl-Ester Acylhydrolase | H2O + Cholest-5-En-3B-Yl (13Z-Docosenoate) → H+ + Cholesterol + 13-Docosenoate | endoplasmic reticulum | 3.1.1.13 | (CEL) or (LIPA) | -
Acyl Coenzyme A:Cholesterol O-Acyltransferase | Cholesterol + 11Z-Docosenoyl Coenzyme A → CoA + Cholesterol-Ester-11-Docose | endoplasmic reticulum | 2.3.1.26 | (SOAT1) or (SOAT2) | -
Steryl-Ester Acylhydrolase | H2O + Cholesterol-Ester-11-Docose → H+ + Cholesterol + 11Z-Docosenoic Acid | endoplasmic reticulum | 3.1.1.13 | (CEL) or (LIPA) | -
Acyl Coenzyme A:Cholesterol O-Acyltransferase | Cholesterol + Tricosanoyl Coenzyme A → CoA + Cholesterol-Ester-Trico | endoplasmic reticulum | 2.3.1.26 | (SOAT1) or (SOAT2) | -
Steryl-Ester Acylhydrolase | H2O + Cholesterol-Ester-Trico → H+ + Cholesterol + Tricosanoic Acid | endoplasmic reticulum | 3.1.1.13 | (CEL) or (LIPA) | -
Acyl Coenzyme A:Cholesterol O-Acyltransferase | Cholesterol + Tetracosanoyl Coenzyme A → CoA + Cholesterol-Ester-Tetraco | endoplasmic reticulum | 2.3.1.26 | (SOAT1) or (SOAT2) | -
Steryl-Ester Acylhydrolase | H2O + Cholesterol-Ester-Tetraco → H+ + Cholesterol + Lignocerate | endoplasmic reticulum | 3.1.1.13 | (CEL) or (LIPA) | -
Acyl Coenzyme A:Cholesterol O-Acyltransferase | Cholesterol + Cis-15-Tetracosenoyl Coenzyme A → CoA + Cholest-5-En-3Beta-Yl (15Z-Tetracosenoate) | endoplasmic reticulum | 2.3.1.26 | (SOAT1) or (SOAT2) | -
Steryl-Ester Acylhydrolase | H2O + Cholest-5-En-3Beta-Yl (15Z-Tetracosenoate) → H+ + Cholesterol + Nervonic Acid | endoplasmic reticulum | 3.1.1.13 | (CEL) or (LIPA) | -
Acyl Coenzyme A:Cholesterol O-Acyltransferase | Cholesterol + Hexacosanoyl Coenzyme A → CoA + Cholesterol-Ester-Hexacosa | endoplasmic reticulum | 2.3.1.26 | (SOAT1) or (SOAT2) | -
Steryl-Ester Acylhydrolase | H2O + Cholesterol-Ester-Hexacosa → H+ + Cholesterol + Cerotic Acid | endoplasmic reticulum | 3.1.1.13 | (CEL) or (LIPA) | -
Acyl Coenzyme A:Cholesterol O-Acyltransferase | Cholesterol + 17Z-Hexacosenoyl Coenzyme A → CoA + Cholesterol-Ester-Hexecose | endoplasmic reticulum | 2.3.1.26 | (SOAT1) or (SOAT2) | -
Steryl-Ester Acylhydrolase | H2O + Cholesterol-Ester-Hexecose → H+ + Cholesterol + 17Z-Hexacosenoic Acid | endoplasmic reticulum | 3.1.1.13 | (CEL) or (LIPA) | -
Acyl Coenzyme A:Cholesterol O-Acyltransferase | Cholesterol + Stearidonoyl Coenzyme A → CoA + Cholesterol-Ester-6,9,12,15-Octa | endoplasmic reticulum | 2.3.1.26 | (SOAT1) or (SOAT2) | -
Steryl-Ester Acylhydrolase | H2O + Cholesterol-Ester-6,9,12,15-Octa → H+ + Cholesterol + Stearidonic Acid C18:4, N-3 | endoplasmic reticulum | 3.1.1.13 | (CEL) or (LIPA) | -
Acyl Coenzyme A:Cholesterol O-Acyltransferase | Cholesterol + (8Z,11Z,14Z,17Z)-Eicosatetraenoyl Coenzyme A → CoA + Cholesterol-Ester-8,11,14,17-Eico | endoplasmic reticulum | 2.3.1.26 | (SOAT1) or (SOAT2) | -
Steryl-Ester Acylhydrolase | H2O + Cholesterol-Ester-8,11,14,17-Eico → H+ + Cholesterol + Omega-3-Arachidonic Acid | endoplasmic reticulum | 3.1.1.13 | (CEL) or (LIPA) | -
Acyl Coenzyme A:Cholesterol O-Acyltransferase | Cholesterol + Eicosa-5,8,11,14,17-All-Cis-Pentaenoyl Coenzyme A → CoA + Cholest-5-En-3Beta-Yl (5Z,8Z,11Z,14Z,17Z-Eicosapentaenoate) | endoplasmic reticulum | 2.3.1.26 | (SOAT1) or (SOAT2) | -
Steryl-Ester Acylhydrolase | H2O + Cholest-5-En-3Beta-Yl (5Z,8Z,11Z,14Z,17Z-Eicosapentaenoate) → H+ + Cholesterol + Timnodonic Acid C20:5, N-3 | endoplasmic reticulum | 3.1.1.13 | (CEL) or (LIPA) | -
Acyl Coenzyme A:Cholesterol O-Acyltransferase | Cholesterol + Docosa-7,10,13,16,19-All-Cis-Pentaenoyl Coenzyme A → CoA + Cholest-5-En-3Beta-Yl (7Z,10Z,13Z,16Z,19Z-Docosapentaenoate) | endoplasmic reticulum | 2.3.1.26 | (SOAT1) or (SOAT2) | -
Steryl-Ester Acylhydrolase | H2O + Cholest-5-En-3Beta-Yl (7Z,10Z,13Z,16Z,19Z-Docosapentaenoate) → H+ + Cholesterol + Docosapentaenoic Acid | endoplasmic reticulum | 3.1.1.13 | (CEL) or (LIPA) | -
Acyl Coenzyme A:Cholesterol O-Acyltransferase | Cholesterol + (9Z,12Z,15Z,18Z,21Z)-Tetracosapentaenoyl Coenzyme A → CoA + Cholesterol-Ester-9,12,15,18,21-Tetra | endoplasmic reticulum | 2.3.1.26 | (SOAT1) or (SOAT2) | -
Steryl-Ester Acylhydrolase | H2O + Cholesterol-Ester-9,12,15,18,21-Tetra → H+ + Cholesterol + 9Z,12Z,15Z,18Z,21Z-Tetracosapentaenoic Acid | endoplasmic reticulum | 3.1.1.13 | (CEL) or (LIPA) | -
Acyl Coenzyme A:Cholesterol O-Acyltransferase | Cholesterol + Tetracosa-6,9,12,15,18,21-All-Cis-Hexaenoyl Coenzyme A → CoA + Cholesterol-Ester-6,9,12,15,18,21-Tetra | endoplasmic reticulum | 2.3.1.26 | (SOAT1) or (SOAT2) | -
Steryl-Ester Acylhydrolase | H2O + Cholesterol-Ester-6,9,12,15,18,21-Tetra → H+ + Cholesterol + 6Z,9Z,12Z,15Z,18Z,21Z-Tetracosahexaenoic Acid | endoplasmic reticulum | 3.1.1.13 | (CEL) or (LIPA) | -
Acyl Coenzyme A:Cholesterol O-Acyltransferase | Cholesterol + Cervonyl Coenzyme A → CoA + Cholest-5-En-3Beta-Yl (4Z,7Z,10Z,13Z,16Z,19Z-Docosahexaenoate) | endoplasmic reticulum | 2.3.1.26 | (SOAT1) or (SOAT2) | -
Steryl-Ester Acylhydrolase | H2O + Cholest-5-En-3Beta-Yl (4Z,7Z,10Z,13Z,16Z,19Z-Docosahexaenoate) → H+ + Cholesterol + Cervonic Acid, C22:6 N-3 | endoplasmic reticulum | 3.1.1.13 | (CEL) or (LIPA) | -
Acyl Coenzyme A:Cholesterol O-Acyltransferase | Cholesterol + 11Z,14Z,17Z-Eicosatrienoyl Coenzyme A → CoA + Cholesterol-Ester-11,14,17-Eico | endoplasmic reticulum | 2.3.1.26 | (SOAT1) or (SOAT2) | -
Steryl-Ester Acylhydrolase | H2O + Cholesterol-Ester-11,14,17-Eico → H+ + Cholesterol + 11Z,14Z,17Z-Eicosatrienoic Acid | endoplasmic reticulum | 3.1.1.13 | (CEL) or (LIPA) | -
Acyl Coenzyme A:Cholesterol O-Acyltransferase | Cholesterol + 13Z,16Z,19Z-Docosatrienoyl Coenzyme A → CoA + Cholesterol-Ester-13,16,19-Doco | endoplasmic reticulum | 2.3.1.26 | (SOAT1) or (SOAT2) | -
Steryl-Ester Acylhydrolase | H2O + Cholesterol-Ester-13,16,19-Doco → H+ + Cholesterol + 13Z,16Z,19Z-Docosatrienoic Acid | endoplasmic reticulum | 3.1.1.13 | (CEL) or (LIPA) | -
Acyl Coenzyme A:Cholesterol O-Acyltransferase | Cholesterol + 10Z,13Z,16Z,19Z-Docosatetraenoyl Coenzyme A → CoA + Cholesterol-Ester-10,13,16,19-Docosa | endoplasmic reticulum | 2.3.1.26 | (SOAT1) or (SOAT2) | -
Acyl Coenzyme A:Cholesterol O-Acyltransferase | Cholesterol + 12Z,15Z,18Z,21Z-Tetracosatetraenoyl Coenzyme A → CoA + Cholesterol-Ester-12,15,18,21-Tetracosa | endoplasmic reticulum | 2.3.1.26 | (SOAT1) or (SOAT2) | -
Steryl-Ester Acylhydrolase | H2O + Cholesterol-Ester-12,15,18,21-Tetracosa → H+ + Cholesterol + 12Z,15Z,18Z,21Z-Tetracosatetraenoic Acid | endoplasmic reticulum | 3.1.1.13 | (CEL) or (LIPA) | -
Acyl Coenzyme A:Cholesterol O-Acyltransferase | Cholesterol + Dihomo-Gamma-Linolenyl Coenzyme A → CoA + Cholest-5-En-3Beta-Yl (8Z,11Z,14Z-Eicosatrienoate) | endoplasmic reticulum | 2.3.1.26 | (SOAT1) or (SOAT2) | -
Steryl-Ester Acylhydrolase | H2O + Cholest-5-En-3Beta-Yl (8Z,11Z,14Z-Eicosatrienoate) → H+ + Cholesterol + Dihomo-Gamma-Linolenate | endoplasmic reticulum | 3.1.1.13 | (CEL) or (LIPA) | -
Acyl Coenzyme A:Cholesterol O-Acyltransferase | Cholesterol + Adrenoyl Coenzyme A → CoA + Cholest-5-En-3Beta-Yl (7Z,10Z,13Z,16Z-Docosatetraenoate) | endoplasmic reticulum | 2.3.1.26 | (SOAT1) or (SOAT2) | -
Steryl-Ester Acylhydrolase | H2O + Cholest-5-En-3Beta-Yl (7Z,10Z,13Z,16Z-Docosatetraenoate) → H+ + Cholesterol + Adrenic Acid | endoplasmic reticulum | 3.1.1.13 | (CEL) or (LIPA) | -
Acyl Coenzyme A:Cholesterol O-Acyltransferase | Cholesterol + (9Z,12Z,15Z,18Z)-Tetracosatetraenoyl Coenzyme A → CoA + Cholesterol-Ester-9,12,15,18-Tetraco | endoplasmic reticulum | 2.3.1.26 | (SOAT1) or (SOAT2) | -
Steryl-Ester Acylhydrolase | H2O + Cholesterol-Ester-9,12,15,18-Tetraco → H+ + Cholesterol + 9Z,12Z,15Z,18Z-Tetracosatetraenoic Acid | endoplasmic reticulum | 3.1.1.13 | (CEL) or (LIPA) | -
Acyl Coenzyme A:Cholesterol O-Acyltransferase | Cholesterol + Tetracosa-6,9,12,15,18-All-Cis-Pentaenoyl Coenzyme A → CoA + Cholesterol-Ester-6,9,12,15,18-Tetraco | endoplasmic reticulum | 2.3.1.26 | (SOAT1) or (SOAT2) | -
Steryl-Ester Acylhydrolase | H2O + Cholesterol-Ester-6,9,12,15,18-Tetraco → H+ + Cholesterol + 6Z,9Z,12Z,15Z,18Z-Tetracosapentaenoic Acid | endoplasmic reticulum | 3.1.1.13 | (CEL) or (LIPA) | -
Acyl Coenzyme A:Cholesterol O-Acyltransferase | Cholesterol + (4Z,7Z,10Z,13Z,16Z)-Docosapentaenoyl Coenzyme A → CoA + Cholesterol-Ester-4,7,10,13,16-Docosa | endoplasmic reticulum | 2.3.1.26 | (SOAT1) or (SOAT2) | -
Steryl-Ester Acylhydrolase | H2O + Cholesterol-Ester-4,7,10,13,16-Docosa → H+ + Cholesterol + (4Z,7Z,10Z,13Z,16Z)-Docosa-4,7,10,13,16-Pentaenoic Acid | endoplasmic reticulum | 3.1.1.13 | (CEL) or (LIPA) | -
Acyl Coenzyme A:Cholesterol O-Acyltransferase | Cholesterol + (11Z,14Z)-Icosadienoyl Coenzyme A → CoA + Cholest-5-En-3Beta-Yl (11Z,14Z-Eicosadienoate) | endoplasmic reticulum | 2.3.1.26 | (SOAT1) or (SOAT2) | -
Steryl-Ester Acylhydrolase | H2O + Cholest-5-En-3Beta-Yl (11Z,14Z-Eicosadienoate) → H+ + Cholesterol + 11Z,14Z-Eicosadienoic Acid | endoplasmic reticulum | 3.1.1.13 | (CEL) or (LIPA) | -
Acyl Coenzyme A:Cholesterol O-Acyltransferase | Cholesterol + 13Z,16Z-Docosadienoyl Coenzyme A → CoA + Cholest-5-En-3Beta-Yl (13Z,16Z-Docosadienoate) | endoplasmic reticulum | 2.3.1.26 | (SOAT1) or (SOAT2) | -
Steryl-Ester Acylhydrolase | H2O + Cholest-5-En-3Beta-Yl (13Z,16Z-Docosadienoate) → H+ + Cholesterol + 13Z,16Z-Docosadienoic Acid | endoplasmic reticulum | 3.1.1.13 | (CEL) or (LIPA) | -
Acyl Coenzyme A:Cholesterol O-Acyltransferase | Cholesterol + 10Z,13Z,16Z-Docosatrienoyl Coenzyme A → CoA + Cholesterol-Ester-10,13,16-Docosa | endoplasmic reticulum | 2.3.1.26 | (SOAT1) or (SOAT2) | -
Steryl-Ester Acylhydrolase | H2O + Cholesterol-Ester-10,13,16-Docosa → H+ + Cholesterol + 10Z,13Z,16Z-Docosatriynoic Acid | endoplasmic reticulum | 3.1.1.13 | (CEL) or (LIPA) | -
Steryl-Ester Acylhydrolase | H2O + Cholest-5-En-3Beta-Yl Dodecanoate → H+ + Cholesterol + Dodecanoic Acid | endoplasmic reticulum | 3.1.1.13 | (CEL) or (LIPA) | -
Lanosterol D24-Reductase | NADP+ + 5Alpha-Cholest-7-En-3Beta-Ol ⇌ H+ + NADPH + 5Alpha-Cholesta-7,24-Dien-3Beta-Ol | endoplasmic reticulum | 1.3.1.72 | DHCR24 | -
24-Dehydrocholesterol Reductase [Precursor] | FADH2 + 5Alpha-Cholesta-7,24-Dien-3Beta-Ol → FAD + 5Alpha-Cholest-7-En-3Beta-Ol | endoplasmic reticulum | 2.3.1.42 | (CYP7A1) or (DHCR24) | -
5Alpha-Cholest-7-En-3Beta-Ol Delta7-Delta8-Isomerase | 5Alpha-Cholest-7-En-3Beta-Ol ⇌ Cholesta-8(9)-En-3Beta-Ol | endoplasmic reticulum | 5.3.3.5 | EBP | -
Delta24-Sterol Reductase | H+ + NADPH + Zymosterol ⇌ NADP+ + Cholesta-8(9)-En-3Beta-Ol | endoplasmic reticulum | 1.3.1.72 | DHCR24 | -
Lathosterol Oxidase | Oxygen + H+ + NADPH + 5Alpha-Cholesta-7,24-Dien-3Beta-Ol → 2 H2O + NADP+ + Cholesta-5,7,24-Trien-3Beta-Ol | endoplasmic reticulum | 1.3.3.2 | SC5D | -
7-Dehydrocholesterol Reductase | H+ + NADPH + Cholesta-5,7,24-Trien-3Beta-Ol → NADP+ + Desmosterol | endoplasmic reticulum | 1.3.1.21 | DHCR7 | -
24-Dehydrocholesterol Reductase [Precursor] | FADH2 + Desmosterol → Cholesterol + FAD | endoplasmic reticulum | 2.3.1.42 | DHCR24 | -
3-Beta-Hydroxysteroid-Delta (8), Delta (7)-Isomerase | Zymosterol → 5Alpha-Cholesta-7,24-Dien-3Beta-Ol | endoplasmic reticulum | 5.3.3.5 | EBP | -
C-4 Methyl Sterol Oxidase | Oxygen + 3-Keto-4-Methylzymosterol + NAD+ → H+ + CO2 + NADH + Zymosterol Intermediate 2 | endoplasmic reticulum | - | (NSDHL) or (MSMO1) | -
C-3 Sterol Dehydrogenase (4-Methylzymosterol) | 4Alpha-Methylzymosterol-4-Carboxylate + NAD+ → H+ + CO2 + 3-Keto-4-Methylzymosterol + NADH | endoplasmic reticulum | 5.3.3.1 | NSDHL | -
4, 4-Dimethyl-5A-Cholesta-8, 24-Dien-3B-Ol:NADP+ D14-Oxidoreductase | NADP+ + 14-Demethyllanosterol ⇌ H+ + NADPH + 4,4-Dimethyl-5Alpha-Cholesta-8,14,24-Trien-3Beta-Ol | endoplasmic reticulum | 1.3.1.70 | TM7SF2 | -
Presqualene Diphosphate:Farnesyl-Diphosphate Farnesyltransferase | H+ + NADPH + Presqualene Diphosphate ⇌ NADP+ + Diphosphate + Squalene | endoplasmic reticulum | 2.5.1.21 | FDFT1 | -
Farnesyl-Diphosphate:Farnesyl-Diphosphate Farnesyltransferase | 2 Farnesyl Diphosphate ⇌ Diphosphate + Presqualene Diphosphate | endoplasmic reticulum | 2.5.1.21 | FDFT1 | -
7-Dehydrocholesterol Reductase | H+ + NADPH + Cholesta-5,7,24-Trien-3Beta-Ol ⇌ NADP+ + Desmosterol | nucleus | 1.3.1.21 | DHCR7 | -
RE3129N | H+ + NADPH + Desmosterol ⇌ NADP+ + Cholesterol | nucleus | 1.1.1.35 | - | -
Delta14-Sterol Reductase | H+ + NADPH + 4,4-Dimethylcholesta-8(9),14-Dien-3Beta-Ol ⇌ NADP+ + 4,4-Dimethylcholesta-8(9)-En-3Beta-Ol | endoplasmic reticulum | 1.3.1.70 | TM7SF2 | -
Lecithin-Cholesterol Acyltransferase, Formation of 1-Myristoylglycerophosphocholine | Cholesterol + Phosphatidylcholine → Cholesterol Ester + 1-Myristoylglycerophosphocholine | extracellular space | 2.3.1.43 | LCAT | -
Lecithin-Cholesterol Acyltransferase, Formation of 1-Oleoylglycerophosphocholine (Delta 9) | Cholesterol + Phosphatidylcholine → Cholesterol Ester + 1-Oleoylglycerophosphocholine (Delta 9) | extracellular space | 2.3.1.43 | LCAT | -
Lecithin-Cholesterol Acyltransferase, Formation of 1-Oleoylglycerophosphoethanolamine (Delta 9) | Cholesterol + Phosphatidylethanolamine → Cholesterol Ester + 1-Oleoylglycerophosphoethanolamine (Delta 9) | extracellular space | 2.3.1.43 | LCAT | -
Lecithin-Cholesterol Acyltransferase, Formation of 1-Palmitoleoylglycerophosphocholine (Delta 9) | Cholesterol + Phosphatidylcholine → Cholesterol Ester + 1-Palmitoleoylglycerophosphocholine (Delta 9) | extracellular space | 2.3.1.43 | LCAT | -
Lecithin-Cholesterol Acyltransferase, Formation of 1-Palmitoylglycerophosphocholine | Cholesterol + Phosphatidylcholine → Cholesterol Ester + 1-Palmitoylglycerophosphocholine | extracellular space | 2.3.1.43 | LCAT | -
Lecithin-Cholesterol Acyltransferase, Formation of 1-Palmitoylglycerophosphoethanolamine | Cholesterol + Phosphatidylethanolamine → Cholesterol Ester + 1-Palmitoylglycerophosphoethanolamine | extracellular space | 2.3.1.43 | LCAT | -
Lecithin-Cholesterol Acyltransferase, Formation of 1-Palmitoylglycerophosphoinositol | Cholesterol + 1-Phosphatidyl-1D-Myo-Inositol → Cholesterol Ester + 1-Palmitoylglycerophosphoinositol | extracellular space | 2.3.1.43 | LCAT | -
Lecithin-Cholesterol Acyltransferase, Formation of 1-Stearoylglycerophosphocholine | Cholesterol + Phosphatidylcholine → Cholesterol Ester + 1-Stearoylglycerophosphocholine | extracellular space | 2.3.1.43 | LCAT | -
Lecithin-Cholesterol Acyltransferase, Formation of 1-Stearoylglycerophosphoethanolamine | Cholesterol + Phosphatidylethanolamine → Cholesterol Ester + 1-Stearoylglycerophosphoethanolamine | extracellular space | 2.3.1.43 | LCAT | -
Lecithin-Cholesterol Acyltransferase, Formation of 1-Stearoylglycerophosphoinositol | Cholesterol + 1-Phosphatidyl-1D-Myo-Inositol → Cholesterol Ester + 1-Stearoylglycerophosphoinositol | extracellular space | 2.3.1.43 | LCAT | -
Lecithin-Cholesterol Acyltransferase, Formation of 2-Linoleoylglycerophosphocholine | Cholesterol + Phosphatidylcholine → Cholesterol Ester + 2-Linoleoylglycerophosphocholine | extracellular space | 2.3.1.43 | LCAT | -
Lecithin-Cholesterol Acyltransferase, Formation of 2-Linoleoylglycerophosphoethanolamine | Cholesterol + Phosphatidylethanolamine → Cholesterol Ester + 2-Linoleoylglycerophosphoethanolamine | extracellular space | 2.3.1.43 | LCAT | -
Lecithin-Cholesterol Acyltransferase, Formation of 2-Oleoylglycerophosphocholine | Cholesterol + Phosphatidylcholine → Cholesterol Ester + 2-Oleoylglycerophosphocholine | extracellular space | 2.3.1.43 | LCAT | -
Lecithin-Cholesterol Acyltransferase, Formation of 2-Palmitoylglycerophosphocholine | Cholesterol + Phosphatidylcholine → Cholesterol Ester + 2-Palmitoylglycerophosphocholine | extracellular space | 2.3.1.43 | LCAT | -
Lecithin-Cholesterol Acyltransferase, Formation of 2-Stearoylglycerophosphocholine | Cholesterol + Phosphatidylcholine → Cholesterol Ester + 2-Stearoylglycerophosphocholine | extracellular space | 2.3.1.43 | LCAT | -
Lecithin-Cholesterol Acyltransferase, Formation of Cholesterol-Ester (18:3) | Cholesterol + Phosphatidylcholine → 1-Acyl-Sn-Glycero-3-Phosphocholine + 1-Gamma-Linolenoyl-Cholesterol, Cholesterol-Ester (18:3, Delta 6, 9, 12) | extracellular space | 2.3.1.43 | LCAT | -
Lecithin-Cholesterol Acyltransferase, Formation of Cholesterol-Ester (18:1) | Cholesterol + Phosphatidylcholine → 1-Acyl-Sn-Glycero-3-Phosphocholine + 1-Vaccenoyl-Cholesterol, Cholesterol-Ester (18:1, Delta 11) | extracellular space | 2.3.1.43 | LCAT | -
Lecithin-Cholesterol Acyltransferase, Formation of Cholesterol-Ester (20:5) | Cholesterol + Phosphatidylcholine → 1-Acyl-Sn-Glycero-3-Phosphocholine + 1-Timnodnoyl-Cholesterol, Cholesterol-Ester (20:5, Delta 5,8,11,14,17) | extracellular space | 2.3.1.43 | LCAT | -
Lecithin-Cholesterol Acyltransferase, Formation of Cholesterol-Ester (20:4) | Cholesterol + Phosphatidylcholine → 1-Acyl-Sn-Glycero-3-Phosphocholine + Cholesteryl Arachidonate, Cholesterol-Ester (20:4, Delta 5,8,11,14) | extracellular space | 2.3.1.43 | LCAT | -
Lecithin-Cholesterol Acyltransferase, Formation of Cholesterol-Ester (22:6) | Cholesterol + Phosphatidylcholine → 1-Acyl-Sn-Glycero-3-Phosphocholine + Cholesteryl Docosahexanoate, Cholesterol-Ester (22:6, Delta 4,7,10,13,16,19) | extracellular space | 2.3.1.43 | LCAT | - Closed in the default model.
Lecithin-Cholesterol Acyltransferase, Formation of 1-Pentadecanoylglycerophosphocholine | Cholesterol + Phosphatidylcholine → Cholesterol Ester + 1-Pentadecanoylglycerophosphocholine, Sn1-Lpc (15:0) | extracellular space | 2.3.1.43 | LCAT | -

Subsystem: Cholesterol metabolism